Pathway: Histidine metabolism - Mycobacterium tuberculosis CCDC5079
KEGG pathway mtur00340
Organism: Mycobacterium tuberculosis CCDC5079 (Prokaryotes > Bacteria > Actinomycetota > Mycobacterium)
Projected from a reference pathway through KEGG orthologs, so not all of it need apply to this organism.
Class: Metabolism > Amino acid metabolism

[Histidine biosynthesis, PRPP => histidine (module M00026, complete in this genome)]
Step 1: 5-Phospho-alpha-D-ribose 1-diphosphate <=> 1-(5-Phospho-D-ribosyl)-ATP. 1-(5-Phospho-D-ribosyl)-ATP + Diphosphate <=> ATP + 5-Phospho-alpha-D-ribose 1-diphosphate (R01071, EC 2.4.2.17). Catalysed by ATP phosphoribosyltransferase: hisG (CFBS_2246).
Step 2: 1-(5-Phospho-D-ribosyl)-ATP => Phosphoribosyl-AMP. 1-(5-Phospho-D-ribosyl)-ATP + H2O <=> Phosphoribosyl-AMP + Diphosphate (R04035, EC 3.6.1.31). Catalysed by phosphoribosyl-ATP pyrophosphohydrolase: hisE (CFBS_2247).
Step 3: Phosphoribosyl-AMP => 5-(5-Phospho-D-ribosylaminoformimino)-1-(5-phosphoribosyl)-imidazole-4-carboxamide. Phosphoribosyl-AMP + H2O <=> 5-(5-Phospho-D-ribosylaminoformimino)-1-(5-phosphoribosyl)-imidazole-4-carboxamide (R04037, EC 3.5.4.19). Catalysed by phosphoribosyl-AMP cyclohydrolase: hisI (CFBS_1694).
Step 4: 5-(5-Phospho-D-ribosylaminoformimino)-1-(5-phosphoribosyl)-imidazole-4-carboxamide <=> N-(5'-Phospho-D-1'-ribulosylformimino)-5-amino-1-(5''-phospho-D-ribosyl)-4-imidazolecarboxamide (R04640, EC 5.3.1.16). Catalysed by phosphoribosyl isomerase A: hisA (CFBS_1691).
Step 5: N-(5'-Phospho-D-1'-ribulosylformimino)-5-amino-1-(5''-phospho-D-ribosyl)-4-imidazolecarboxamide => D-erythro-1-(Imidazol-4-yl)glycerol 3-phosphate. N-(5'-Phospho-D-1'-ribulosylformimino)-5-amino-1-(5''-phospho-D-ribosyl)-4-imidazolecarboxamide + L-Glutamine <=> D-erythro-1-(Imidazol-4-yl)glycerol 3-phosphate + 1-(5'-Phosphoribosyl)-5-amino-4-imidazolecarboxamide + L-Glutamate (R04558, EC 4.3.2.10). Catalysed by imidazole glycerol-phosphate synthase subunit HisF: hisF (CFBS_1693); imidazole glycerol-phosphate synthase subunit HisH: hisH (CFBS_1690).
Step 6: D-erythro-1-(Imidazol-4-yl)glycerol 3-phosphate => 3-(Imidazol-4-yl)-2-oxopropyl phosphate. D-erythro-1-(Imidazol-4-yl)glycerol 3-phosphate <=> 3-(Imidazol-4-yl)-2-oxopropyl phosphate + H2O (R03457, EC 4.2.1.19). Catalysed by imidazoleglycerol-phosphate dehydratase: hisB (CFBS_1689).
Step 7: 3-(Imidazol-4-yl)-2-oxopropyl phosphate <=> L-Histidinol phosphate. L-Histidinol phosphate + 2-Oxoglutarate <=> 3-(Imidazol-4-yl)-2-oxopropyl phosphate + L-Glutamate (R03243, EC 2.6.1.9). Catalysed by histidinol-phosphate aminotransferase: cobC (CFBS_2362), hisC1 (CFBS_1688), hisC2 (CFBS_4000).
Step 8: L-Histidinol phosphate => L-Histidinol. L-Histidinol phosphate + H2O <=> L-Histidinol + Orthophosphate (R03013, EC 3.1.3.15). Catalysed by histidinol-phosphatase: CFBS_3314.
Step 9: L-Histidinol => L-Histidinal. L-Histidinol + NAD+ <=> L-Histidinal + NADH + H+ (R03012, EC 1.1.1.23). Catalysed by histidinol dehydrogenase: hisD (CFBS_1687).
Step 10: L-Histidinal => L-Histidine. L-Histidinal + H2O + NAD+ <=> L-Histidine + NADH + H+ (R01163, EC 1.1.1.23). Catalysed by histidinol dehydrogenase: hisD.

[Ergothioneine biosynthesis, bacteria, histidine => ergothioneine (module M01062, complete in this genome)]
Step 1: L-Glutamate + L-Cysteine => gamma-L-Glutamyl-L-cysteine. ATP + L-Glutamate + L-Cysteine <=> ADP + Orthophosphate + gamma-L-Glutamyl-L-cysteine (R00894, EC 6.3.2.2). Catalysed by glutamate---cysteine ligase: gshA (CFBS_3925).
Step 2: New starting compound: L-Histidine => Hercynine. L-Histidine + 3 S-Adenosyl-L-methionine + H+ <=> Hercynine + 3 S-Adenosyl-L-homocysteine (R01169, EC 2.1.1.44). Catalysed by L-histidine Nalpha-methyltransferase: CFBS_3922.
Step 3: gamma-L-Glutamyl-L-cysteine + Hercynine => gamma-L-Glutamyl-S-(hercyn-2-yl)-L-cysteine S-oxide. Hercynine + gamma-L-Glutamyl-L-cysteine + Oxygen <=> gamma-L-Glutamyl-S-(hercyn-2-yl)-L-cysteine S-oxide + H2O (R11013, EC 1.14.99.50). Catalysed by gamma-glutamyl hercynylcysteine S-oxide synthase: CFBS_3924.
Step 4: gamma-L-Glutamyl-S-(hercyn-2-yl)-L-cysteine S-oxide => S-(Hercyn-2-yl)-L-cysteine S-oxide. gamma-L-Glutamyl-S-(hercyn-2-yl)-L-cysteine S-oxide + H2O <=> S-(Hercyn-2-yl)-L-cysteine S-oxide + L-Glutamate (R11021, EC 3.5.1.118). Catalysed by gamma-glutamyl hercynylcysteine S-oxide hydrolase: CFBS_3923.
Step 5: S-(Hercyn-2-yl)-L-cysteine S-oxide => Ergothioneine. S-(Hercyn-2-yl)-L-cysteine S-oxide + Reduced acceptor <=> Ergothioneine + Pyruvate + Ammonia + Acceptor (R11023, EC 4.4.1.36). Catalysed by hercynylcysteine S-oxide lyase: CFBS_3921.

[Further reactions]
* Imidazole-4-acetaldehyde => Imidazole-4-acetate. Imidazole-4-acetaldehyde + NAD+ + H2O <=> Imidazole-4-acetate + NADH + H+ (R04065, EC 1.2.1.3). Catalysed by aldehyde dehydrogenase (NAD+): CFBS_0239, CFBS_0158, aldA (CFBS_0807).
* N-Methylhistamine => Methylimidazole acetaldehyde. N-Methylhistamine + H2O + Oxygen <=> Methylimidazole acetaldehyde + Ammonia + Hydrogen peroxide (R04674, EC 1.4.3.4). Catalysed by monoamine oxidase: aofH (CFBS_3348).

[Modules complete in this genome]
* Histidine biosynthesis, PRPP => histidine (M00026)
* Ergothioneine biosynthesis, bacteria, histidine => ergothioneine (M01062)
